# Cardiolipin Biosynthesis CL(18:4(6Z,9Z,12Z,15Z)/18:1(9Z)/18:4(6Z,9Z,12Z,15Z)/20:3(11Z,14Z,17Z)) (SMP0660306)

Organism: Rattus norvegicus
Category: Metabolite Pathway / Metabolic

## Description
Cardiolipin (CL) is an important component of the inner mitochondrial membrane where it constitutes about 20% of the total lipid composition. It is essential for the optimal function of numerous enzymes that are involved in mitochondrial energy metabolism (Wikipedia). Cardiolipin biosynthesis occurs mainly in the mitochondria, but there also exists an alternative synthesis route for CDP-diacylglycerol that takes place in the endoplasmic reticulum. This second route may supplement this pathway. All membrane-localized enzymes are coloured dark green in the image. First, dihydroxyacetone phosphate (or glycerone phosphate) from glycolysis is used by the cytosolic enzyme glycerol-3-phosphate dehydrogenase [NAD(+)] to synthesize sn-glycerol 3-phosphate. Second, the mitochondrial outer membrane enzyme glycerol-3-phosphate acyltransferase esterifies an acyl-group to the sn-1 position of sn-glycerol 3-phosphate to form 1-acyl-sn-glycerol 3-phosphate (lysophosphatidic acid or LPA). Third, the enzyme 1-acyl-sn-glycerol-3-phosphate acyltransferase converts LPA into phosphatidic acid (PA or 1,2-diacyl-sn-glycerol 3-phosphate) by esterifying an acyl-group to the sn-2 position of the glycerol backbone. PA is then transferred to the inner mitochondrial membrane to continue cardiolipin synthesis. Fourth, magnesium-dependent phosphatidate cytidylyltransferase catalyzes the conversion of PA into CDP-diacylglycerol. Fifth, CDP-diacylglycerol--glycerol-3-phosphate 3-phosphatidyltransferase synthesizes phosphatidylglycerophosphate (PGP). Sixth, phosphatidylglycerophosphatase and protein-tyrosine phosphatase dephosphorylates PGP to form phosphatidylglycerol (PG). Last, cardiolipin synthase catalyzes the synthesis of cardiolipin by transferring a phosphatidyl group from a second CDP-diacylglycerol to PG. It requires a divalent metal cation cofactor.

## References
PMID 15057822, PMID 22673903, PMID 15489334, PMID 15632090